De Novo Triacylglycerol Biosynthesis TG(14:0/14:1(9Z)/20:4(8Z,11Z,14Z,17Z)) (SMP0063946, PW064956)

Organism: Mus musculus
Category: Metabolic
Propagated by homology from PW017281

Summary:
A triglyceride (TG, triacylglycerol, TAG, or triacylglyceride) is an ester derived from glycerol and three fatty acids. Triglycerides are the main constituents of body fat in humans and other animals, as well as vegetable fat. They are also present in the blood to enable the bidirectional transference of adipose fat and blood glucose from the liver, and are a major component of human skin oils (Wikipedia). De novo biosynthesis of triglycerides is also known as the phosphatidic acid pathway, and it is mainly associated with the liver and adipose tissue. All membrane-localized enzymes are coloured dark green in the image. First, dihydroxyacetone phosphate (or glycerone phosphate) from glycolysis is used by the cytosolic enzyme glycerol-3-phosphate dehydrogenase [NAD(+)] to synthesize sn-glycerol 3-phosphate. Second, the mitochondrial outer membrane enzyme glycerol-3-phosphate acyltransferase esterifies an acyl-group to the sn-1 position of sn-glycerol 3-phosphate to form 1-acyl-sn-glycerol 3-phosphate (lysophosphatidic acid or LPA). The next three steps are localized to the endoplasmic reticulum membrane. The enzyme 1-acyl-sn-glycerol-3-phosphate acyltransferase converts LPA into phosphatidic acid (1,2-diacyl-sn-glycerol 3-phosphate) by esterifying an acyl-group to the sn-2 position of the glycerol backbone. Next, magnesium-dependent phosphatidate phosphatase catalyzes the conversion of phosphatidic acid into diacylglycerol. Last, the enzyme diacylglycerol O-acyltransferase synthesizes triacylglycerol from diacylglycerol and a fatty acyl-CoA.

Proteins:
Diacylglycerol O-acyltransferase 1 (Dgat1, Q9Z2A7); Glycerol-3-phosphate acyltransferase 1, mitochondrial (Gpam, Q61586); Phosphatidate phosphatase LPIN1 (Lpin1, Q91ZP3); 1-acyl-sn-glycerol-3-phosphate acyltransferase beta (Agpat2, Q8K3K7); Glycerol-3-phosphate dehydrogenase [NAD(+)], cytoplasmic (Gpd1, P13707)

Metabolites:
Coenzyme A; DG(14:0/14:1(9Z)/0:0); Dihydroxyacetone phosphate; Eicosatetraenoyl-CoA; Glycerol 3-phosphate; Hydrogen Ion; LPA(14:0/0:0); Myristoleoyl-CoA; NAD; NADH; PA(14:0/14:1(9Z)); Phosphate; TG(14:0/14:1(9Z)/20:4(8Z,11Z,14Z,17Z)); Tetradecanoyl-CoA; Water

Reactions:
1. NADH + Dihydroxyacetone phosphate + Hydrogen Ion => NAD + Glycerol 3-phosphate; catalysed by Glycerol-3-phosphate dehydrogenase [NAD(+)], cytoplasmic (Gpd1)
2. Tetradecanoyl-CoA + Glycerol 3-phosphate => Coenzyme A + LPA(14:0/0:0); catalysed by Glycerol-3-phosphate acyltransferase 1, mitochondrial (Gpam)
3. Transport: LPA(14:0/0:0) [Mitochondrial Outer Membrane] => LPA(14:0/0:0) [Endoplasmic Reticulum Membrane]
4. LPA(14:0/0:0) + Myristoleoyl-CoA => Coenzyme A + PA(14:0/14:1(9Z)); catalysed by 1-acyl-sn-glycerol-3-phosphate acyltransferase beta (Agpat2)
5. PA(14:0/14:1(9Z)) + Water => DG(14:0/14:1(9Z)/0:0) + Phosphate; catalysed by Phosphatidate phosphatase LPIN1 (Lpin1)
6. DG(14:0/14:1(9Z)/0:0) + Eicosatetraenoyl-CoA => Coenzyme A + TG(14:0/14:1(9Z)/20:4(8Z,11Z,14Z,17Z)); catalysed by Diacylglycerol O-acyltransferase 1 (Dgat1)

Linked pathways:
Glycolysis via Dihydroxyacetone phosphate

References:
PMID 8944226